One subsystem of AGORA2 Comamonas terrigena NBRC 13299, a genome-scale metabolic model of Comamonas terrigena NBRC 13299, version 2.01: 4 reactions and 3 genes.

- Dimethylallyl diphosphate + Isopentenyl diphosphate → Geranyl diphosphate + Diphosphate in the cytosol. Dimethylallyltranstransferase (EC 2.5.1.1), encoded by dsdA and CT3_RS14055 and unknown genes.
- Geranyl diphosphate + Isopentenyl diphosphate → Farnesyl diphosphate + Diphosphate in the cytosol. Geranyltranstransferase (EC 2.5.1.10), encoded by unknown genes and CT3_RS14055 and dsdA.
- Farnesyl diphosphate + Isopentenyl diphosphate → 2-trans,6-trans,10-trans-geranylgeranyl diphosphate(3-) + Diphosphate in the cytosol. Farnesyltranstransferase (EC 2.5.1.29), encoded by dsdA.
- Farnesyl diphosphate + Isopentenyl diphosphate → Diphosphate + trans,trans,cis-Geranylgeranyl diphosphate in the cytosol. Farnesyltranstransferase (Trans, Trans, Cis-Geranylgeranyl Diphosphate-Generating) (EC 2.5.1.-), encoded by CT3_RS08610.

Genes: dsdA, CT3_RS14055, CT3_RS08610

Subsystem: Cholesterol metabolism